GCA_029023865.1 (dienerlab/2026_strain_course): D-galactosamine and N-acetyl-D-galactosamine degradation
Organism: an organism or community that the file does not name
4 reactions and 3 genes.

reaction | equation | compartment | EC | gene rule | PMID
rxn01484_c0: N-Acetyl-D-glucosamine-6-phosphate amidohydrolase | H2O + N-Acetyl-D-glucosamine 6-phosphate -> Acetate + D-Glucosamine phosphate | cytosol | 3.5.1.25 | CP118969_1_1426 | -
rxn03504_c0: N-Acetyl-D-galactosamine 6-phosphate amidohydrolase | H2O + N-Acetyl-D-galactosamine 6-phosphate <-> Acetate + D-Galactosamine 6-phosphate | cytosol | 3.5.1.25 | CP118969_1_1426 | -
rxn02314_c0: ATP:D-tagatose-6-phosphate 1-phosphotransferase | ATP + D-Tagatose 6-phosphate -> H+ + ADP + D-Tagatose 1,6-biphosphate | cytosol | 2.7.1.11 | CP118969_1_1425 | -
rxn00787_c0: D-tagatose 1,6-bisphosphate D-glyceraldehyde-3-phosphate-lyase (glycerone-phosphate-forming) | D-Tagatose 1,6-biphosphate <-> Glycerone-phosphate + Glyceraldehyde3-phosphate | cytosol | 4.1.2.40 | CP118970_1_9 | -